One subsystem of Vibrio_SEED_model (ashi198/FBA_analysis), a genome-scale metabolic model of an organism or community that the file does not name: 3 reactions and 3 genes.
The model file names no subsystems; reactions are grouped by the subsystem or pathway that their identifiers have in BiGG, VMH, KEGG or MetaCyc, so a group may be only a fragment of its pathway.

1. galactarate hydro lyase 5 dehydro 4 deoxy D glucarate forming, EC 4.2.1.42
   D-Mucic acid -> H2O + 5-Dehydro-4-deoxy-D-glucarate  (cytosol_0)
   Genes: fig|6666666.1014822.peg.1089

2. rxn07488, EC 5.1.3.-
   GDP-L-gulose <-> GDP-L-galactose  (cytosol_0)
   Genes: fig|6666666.1014822.peg.1133

3. rxn07493, EC 2.7.7.-, 2.7.7.69
   Phosphate + H+ + GDP-L-galactose <-> GDP + L-Galactose 1-phosphate  (cytosol_0)
   Genes: fig|6666666.1014822.peg.1603

Subsystem: Ascorbate and aldarate metabolism